ModelinRefCondition_indole_c (bgoli/cbmpy-dev): Citric Acid Cycle
Organism: an organism or community that the file does not name
7 reactions.
The model file names no subsystems; reactions are grouped by the subsystem or pathway that their identifiers have in BiGG, VMH, KEGG or MetaCyc, so a group may be only a fragment of its pathway.

- NADP+ + Isocitrate => CO2 + NADPH + 2-Oxoglutarate in the cytosol. isocitrate dehydrogenase (NADP), no gene assigned.
- 2-Oxoglutarate + H+ => CO2 + Succinic semialdehyde in the cytosol. 2 oxoglutarate decarboxylase (EC 4.1.1.71), no gene assigned.
- Succinate [cytosol] + FAD [cytosol] <=> FADH2 [extracellular space] + Fumarate [cytosol]. Succinate dehydrogenase (EC 1.3.5.1), no gene assigned.
- H2O + Fumarate <=> L-Malate in the cytosol. fumarase (EC 4.2.1.2), no gene assigned.
- NAD+ + L-Malate <=> H+ + NADH + Oxaloacetate in the cytosol. malate dehydrogenase (EC 1.1.1.299, 1.1.1.37), no gene assigned.
- H2O + Acetyl-CoA + Oxaloacetate => H+ + CoA + Citrate in the cytosol. citrate synthase (EC 2.3.3.1, 2.3.3.16, 2.3.3.3), no gene assigned.
- ATP + CoA + Succinate <=> ADP + Phosphate + Succinyl-CoA in the cytosol. succinyl-CoA synthetase (ADP-forming) (EC 6.2.1.5), no gene assigned.